Pathway: Phenylalanine, tyrosine and tryptophan biosynthesis - Acinetobacter baumannii LAC-4
KEGG pathway abal00400
Organism: Acinetobacter baumannii LAC-4 (Prokaryotes > Bacteria > other Gammaproteobacteria > Acinetobacter)
The steps and any description are KEGG's general ones. This genome's genes are matched to them by orthology.
Class: Metabolism > Amino acid metabolism

Shikimate pathway, phosphoenolpyruvate + erythrose-4P => chorismate (module M00022, complete in this genome):
(1) Phosphoenolpyruvate + D-Erythrose 4-phosphate => 2-Dehydro-3-deoxy-D-arabino-heptonate 7-phosphate. Phosphoenolpyruvate + D-Erythrose 4-phosphate + H2O <=> 2-Dehydro-3-deoxy-D-arabino-heptonate 7-phosphate + Orthophosphate (R01826, EC 2.5.1.54). Catalysed by 3-deoxy-7-phosphoheptulonate synthase: ABLAC_24980, ABLAC_27800.
(2) 2-Dehydro-3-deoxy-D-arabino-heptonate 7-phosphate => 3-Dehydroquinate. 2-Dehydro-3-deoxy-D-arabino-heptonate 7-phosphate <=> 3-Dehydroquinate + Orthophosphate (R03083, EC 4.2.3.4). Catalysed by 3-dehydroquinate synthase: ABLAC_03110.
(3) 3-Dehydroquinate <=> 3-Dehydroshikimate. 3-Dehydroquinate <=> 3-Dehydroshikimate + H2O (R03084, EC 4.2.1.10). Catalysed by 3-dehydroquinate dehydratase I: ABLAC_27560; 3-dehydroquinate dehydratase II: ABLAC_15530.
(4) 3-Dehydroshikimate <=> Shikimate. Shikimate + NADP+ <=> 3-Dehydroshikimate + NADPH + H+ (R02413, EC 1.1.1.25). Catalysed by shikimate dehydrogenase: ABLAC_03950.
(5) Shikimate => Shikimate 3-phosphate. ATP + Shikimate <=> ADP + Shikimate 3-phosphate (R02412, EC 2.7.1.71). Catalysed by shikimate kinase: ABLAC_03100.
(6) Shikimate 3-phosphate <=> 5-O-(1-Carboxyvinyl)-3-phosphoshikimate. Phosphoenolpyruvate + Shikimate 3-phosphate <=> Orthophosphate + 5-O-(1-Carboxyvinyl)-3-phosphoshikimate (R03460, EC 2.5.1.19). Catalysed by cyclohexadieny/prephenate dehydrogenase / 3-phosphoshikimate 1-carboxyvinyltransferase: ABLAC_12240.
(7) 5-O-(1-Carboxyvinyl)-3-phosphoshikimate => Chorismate. 5-O-(1-Carboxyvinyl)-3-phosphoshikimate <=> Chorismate + Orthophosphate (R01714, EC 4.2.3.5). Catalysed by chorismate synthase: ABLAC_25400.

Tryptophan biosynthesis, chorismate => tryptophan (module M00023, complete in this genome):
(1) Chorismate => Anthranilate. Chorismate + Ammonia <=> Anthranilate + Pyruvate + H2O (R00985, EC 4.1.3.27). Catalysed by anthranilate synthase component I: ABLAC_35080; anthranilate synthase component II: ABLAC_11070. Alternatively: Chorismate + L-Glutamine <=> Anthranilate + Pyruvate + L-Glutamate (R00986, EC 4.1.3.27). Catalysed by anthranilate synthase component I: ABLAC_35080; anthranilate synthase component II: ABLAC_11070.
(2) Anthranilate <=> N-(5-Phospho-D-ribosyl)anthranilate. N-(5-Phospho-D-ribosyl)anthranilate + Diphosphate <=> Anthranilate + 5-Phospho-alpha-D-ribose 1-diphosphate (R01073, EC 2.4.2.18). Catalysed by anthranilate phosphoribosyltransferase: ABLAC_11030.
(3) N-(5-Phospho-D-ribosyl)anthranilate <=> 1-(2-Carboxyphenylamino)-1-deoxy-D-ribulose 5-phosphate (R03509, EC 5.3.1.24). Catalysed by phosphoribosylanthranilate isomerase: ABLAC_06080.
(4) 1-(2-Carboxyphenylamino)-1-deoxy-D-ribulose 5-phosphate <=> Indoleglycerol phosphate. 1-(2-Carboxyphenylamino)-1-deoxy-D-ribulose 5-phosphate <=> Indoleglycerol phosphate + CO2 + H2O (R03508, EC 4.1.1.48). Catalysed by indole-3-glycerol phosphate synthase: ABLAC_11020.
(5) Indoleglycerol phosphate <=> L-Tryptophan. L-Serine + Indoleglycerol phosphate <=> L-Tryptophan + D-Glyceraldehyde 3-phosphate + H2O (R02722, EC 4.2.1.20). Catalysed by tryptophan synthase alpha chain: ABLAC_06140; tryptophan synthase beta chain: ABLAC_06090, ABLAC_25380.

Phenylalanine biosynthesis, chorismate => phenylpyruvate => phenylalanine (module M00024, complete in this genome):
(1) Chorismate <=> Prephenate (R01715, EC 5.4.99.5). Catalysed by chorismate mutase: ABLAC_14310; chorismate mutase / prephenate dehydratase: ABLAC_12230.
(2) Prephenate => Phenylpyruvate. Prephenate <=> Phenylpyruvate + H2O + CO2 (R01373, EC 4.2.1.51). Catalysed by chorismate mutase / prephenate dehydratase: ABLAC_12230.
(3) Phenylpyruvate <=> L-Phenylalanine. L-Phenylalanine + 2-Oxoglutarate <=> Phenylpyruvate + L-Glutamate (R00694, EC 2.6.1.1, 2.6.1.57, 2.6.1.9). Catalysed by aspartate aminotransferase: ABLAC_09640; histidinol-phosphate aminotransferase: ABLAC_31540; aromatic-amino-acid transaminase: ABLAC_36790.

Tyrosine biosynthesis, chorismate => arogenate => tyrosine (module M00040, complete in this genome):
(1) Chorismate <=> Prephenate. Reaction R01715 (ABLAC_14310, ABLAC_12230), as in step 1 of module M00024.
(2) Prephenate => L-Arogenate. Oxaloacetate + L-Arogenate <=> L-Aspartate + Prephenate (R01731, EC 2.6.1.57). Catalysed by aromatic-amino-acid transaminase: ABLAC_36790.
(3) L-Arogenate => L-Tyrosine. L-Arogenate + NAD+ <=> L-Tyrosine + CO2 + NADH + H+ (R00732, EC 1.3.1.43). Catalysed by cyclohexadieny/prephenate dehydrogenase / 3-phosphoshikimate 1-carboxyvinyltransferase: ABLAC_12240.

Tyrosine biosynthesis, chorismate => HPP => tyrosine (module M00025, partly present):
(1) Chorismate <=> Prephenate. Reaction R01715 (ABLAC_14310, ABLAC_12230), as in step 1 of module M00024.
(2) Prephenate <=> 3-(4-Hydroxyphenyl)pyruvate. Prephenate + NAD+ <=> 3-(4-Hydroxyphenyl)pyruvate + CO2 + NADH + H+ (R01728, EC 1.3.1.12). Catalysed by cyclohexadieny/prephenate dehydrogenase / 3-phosphoshikimate 1-carboxyvinyltransferase: ABLAC_12240.
(3) 3-(4-Hydroxyphenyl)pyruvate <=> L-Tyrosine. L-Tyrosine + 2-Oxoglutarate <=> 3-(4-Hydroxyphenyl)pyruvate + L-Glutamate (R00734, EC 2.6.1.1, 2.6.1.57, 2.6.1.9). Catalysed by aspartate aminotransferase: ABLAC_09640; histidinol-phosphate aminotransferase: ABLAC_31540; aromatic-amino-acid transaminase: ABLAC_36790.

Further reactions:
- L-Arogenate => L-Phenylalanine. L-Arogenate <=> L-Phenylalanine + H2O + CO2 (R00691, EC 4.2.1.51). Catalysed by chorismate mutase / prephenate dehydratase: ABLAC_12230.
- 3-Dehydroshikimate => 3,4-Dihydroxybenzoate. 3-Dehydroshikimate <=> 3,4-Dihydroxybenzoate + H2O (R01627, EC 4.2.1.118). Catalysed by 3-dehydroshikimate dehydratase: ABLAC_27550.
- Shikimate <=> 3-Dehydroshikimate. Shikimate + PQQ <=> 3-Dehydroshikimate + PQQH2 (R02415, EC 1.1.5.8). Catalysed by quinate dehydrogenase (quinone): ABLAC_27530.
- Indoleglycerol phosphate <=> Indole. Indoleglycerol phosphate <=> Indole + D-Glyceraldehyde 3-phosphate (R02340, EC 4.2.1.20). Catalysed by tryptophan synthase alpha chain: ABLAC_06140; tryptophan synthase beta chain: ABLAC_06090, ABLAC_25380.
- Indole => L-Tryptophan. L-Serine + Indole <=> L-Tryptophan + H2O (R00674, EC 4.2.1.20). Catalysed by tryptophan synthase alpha chain: ABLAC_06140; tryptophan synthase beta chain: ABLAC_06090, ABLAC_25380.
- Quinate <=> 3-Dehydroquinate. Quinate + PQQ <=> PQQH2 + 3-Dehydroquinate (R01873, EC 1.1.5.8). Catalysed by quinate dehydrogenase (quinone): ABLAC_27530.

Modules complete in this genome:
- Shikimate pathway, phosphoenolpyruvate + erythrose-4P => chorismate (M00022)
- Tryptophan biosynthesis, chorismate => tryptophan (M00023)
- Phenylalanine biosynthesis, chorismate => phenylpyruvate => phenylalanine (M00024)
- Tyrosine biosynthesis, chorismate => arogenate => tyrosine (M00040)
